One subsystem of Clostridium sp M62/1 (cgj-tang/MAMBO_MCMC_run), a genome-scale metabolic model of Clostridium sp. M62/1: 80 reactions and 11 genes.
The model file names no subsystems; reactions are grouped by the subsystem or pathway that their identifiers have in BiGG, VMH, KEGG or MetaCyc, so a group may be only a fragment of its pathway.

- 14-methyl-hexa-decanoyl-ACP + CoA <=> acyl carrier protein + fa12coa,Anteiso-C17:0 CoA Anteisoheptadecanoyl-CoA in the cytosol. 14-methyl-hexa-decanoyl-ACP[acyl-carrier-protein] transferase (EC 2.3.1.180), encoded by 0000000.0.peg.2603.
- 2-methylbutanoyl-CoA(4-) + acyl carrier protein <=> 2-methylbutanoyl-ACP,2-methylbutyryl-ACP + CoA in the cytosol. 2-methylbutanoyl-CoA[acyl-carrier-protein] transferase (EC 2.3.1.180), encoded by 0000000.0.peg.2603.
- 12-methyl-tetra-decanoyl-ACP + CoA <=> acyl carrier protein + fa4coa,Anteiso-C15:0 CoA Anteisopentadecanoyl-CoA in the cytosol. 12-methyl-tetra-decanoyl-ACP[acyl-carrier-protein] transferase (EC 2.3.1.180), encoded by 0000000.0.peg.2603.
- acyl carrier protein + isobutyryl-CoA(4-) <=> 2-methylpropionyl-ACP,isobutyryl-ACP + CoA in the cytosol. 2-methylpropionyl-CoA[acyl-carrier-protein] transferase (EC 2.3.1.180), encoded by 0000000.0.peg.2603.
- 14-methyl-pentadecanoyl-ACP + CoA <=> acyl carrier protein + fa6coa,Iso-C16:0 CoA Isohexadecanoyl-CoA in the cytosol. 14-methyl-pentadecanoyl-ACP[acyl-carrier-protein] transferase (EC 2.3.1.180), encoded by 0000000.0.peg.2603.
- 15-methyl-hexa-decanoyl-ACP + CoA <=> acyl carrier protein + fa11coa, Iso-C17:0 CoA Isoheptadecanoyl-CoA in the cytosol. 15-methyl-hexa-decanoyl-ACP[acyl-carrier-protein] transferase (EC 2.3.1.180), encoded by 0000000.0.peg.2603.
- 13-methyl-tetra-decanoyl-ACP + CoA <=> acyl carrier protein + fa3coa,Iso-C15:0 CoA Isopentadecanoyl-CoA in the cytosol. 13-methyl-tetra-decanoyl-ACP[acyl-carrier-protein] transferase (EC 2.3.1.180), encoded by 0000000.0.peg.2603.
- 12-methyl-tridecanoyl-ACP + CoA <=> acyl carrier protein + fa1coa,Iso-C14:0 CoA Isotetradecanoyl-CoA in the cytosol. 12-methyl-tridecanoyl-ACP[acyl-carrier-protein] transferase (EC 2.3.1.180), encoded by 0000000.0.peg.2603.
- acyl carrier protein + Isovaleryl-CoA <=> 3-methylbutanoyl-ACP,isovaleryl-ACP + CoA in the cytosol. 3-methylbutanoyl-CoA[acyl-carrier-protein] transferase (EC 2.3.1.180), encoded by 0000000.0.peg.2603.
- CoA + Palmitoyl-ACP (n-C16:0ACP) <=> acyl carrier protein + Palmitoyl-CoA (n-C16:0CoA) in the cytosol. hexadecanoyl-ACP[acyl-carrier-protein] transferase (EC 2.3.1.180), encoded by 0000000.0.peg.2603.
- CoA + Octadecanoyl-ACP (n-C18:0ACP) <=> acyl carrier protein + Stearoyl-CoA (n-C18:0CoA) in the cytosol. stearyl-ACP[acyl-carrier-protein] transferase (EC 2.3.1.180), encoded by 0000000.0.peg.2603.
- CoA + Myristoyl-ACP (n-C14:0ACP) <=> acyl carrier protein + Tetradecanoyl-CoA (n-C14:0CoA) in the cytosol. tetradecanoyl-ACP[acyl-carrier-protein] transferase (EC 2.3.1.180), encoded by 0000000.0.peg.2603.
- 1-tetradecanoyl-sn-glycerol 3-phosphate + Tetradecanoyl-CoA (n-C14:0CoA) => CoA + 1,2-ditetradecanoyl-sn-glycerol 3-phosphate in the cytosol. myristoyl-1-acylglycerol-3-phosphate O-acyltransferase (EC 2.3.1.51), encoded by 0000000.0.peg.510.
- CTP + H+ + 1,2-ditetradecanoyl-sn-glycerol 3-phosphate => CDP-1,2-ditetradecanoylglycerol + Diphosphate in the cytosol. CDP-diacylglycerol synthetase (n-C14:0) (EC 2.7.7.41), encoded by 0000000.0.peg.2019.
- CDP-1,2-ditetradecanoylglycerol + Glycerol 3-phosphate => CMP + H+ + Phosphatidylglycerophosphate (ditetradecanoyl, n-C14:0) in the cytosol. Phosphatidylglycerol synthase (n-C14:0) (EC 2.7.8.5), encoded by 0000000.0.peg.120.
- 1-octadecanoyl-sn-glycerol 3-phosphate + Stearoyl-CoA (n-C18:0CoA) => CoA + 1,2-dioctadecanoyl-sn-glycerol 3-phosphate in the cytosol. stearoyl-1-acylglycerol-3-phosphate O-acyltransferase (EC 2.3.1.51), encoded by 0000000.0.peg.510.
- CTP + H+ + 1,2-dioctadecanoyl-sn-glycerol 3-phosphate => CDP-1,2-dioctadecanoylglycerol + Diphosphate in the cytosol. CDP-diacylglycerol synthetase (n-C18:0) (EC 2.7.7.41), encoded by 0000000.0.peg.2019.
- CDP-1,2-dioctadecanoylglycerol + Glycerol 3-phosphate => CMP + H+ + Phosphatidylglycerophosphate (dioctadecanoyl, n-C18:0) in the cytosol. Phosphatidylglycerol synthase (n-C18:0) (EC 2.7.8.5), encoded by 0000000.0.peg.120.
- 1-hexadecanoyl-sn-glycerol 3-phosphate + Palmitoyl-CoA (n-C16:0CoA) => CoA + 1,2-dihexadecanoyl-sn-glycerol 3-phosphate in the cytosol. palmitoyl-1-acylglycerol-3-phosphate O-acyltransferase (EC 2.3.1.51), encoded by 0000000.0.peg.510.
- CTP + H+ + 1,2-dihexadecanoyl-sn-glycerol 3-phosphate => CDP-1,2-dihexadecanoylglycerol + Diphosphate in the cytosol. CDP-diacylglycerol synthetase (n-C16:0) (EC 2.7.7.41), encoded by 0000000.0.peg.2019.
- CDP-1,2-dihexadecanoylglycerol + Glycerol 3-phosphate => CMP + H+ + Phosphatidylglycerophosphate (dihexadecanoyl, n-C16:0) in the cytosol. Phosphatidylglycerol synthase (n-C16:0) (EC 2.7.8.5), encoded by 0000000.0.peg.120.
- 1-isotetradecanoyl-sn-glycerol 3-phosphate (12-methyl-tridecanoyl, iso-C14) + fa1coa,Iso-C14:0 CoA Isotetradecanoyl-CoA => CoA + H+ + 1,2-diisotetradecanoyl-sn-glycerol 3-phosphate (12-methyl-tridecanoyl, iso-C14) in the cytosol. isotetradecanoyl-1-acylglycerol-3-phosphate O-acyltransferase (EC 2.3.1.51), encoded by 0000000.0.peg.510.
- CTP + H+ + 1,2-diisotetradecanoyl-sn-glycerol 3-phosphate (12-methyl-tridecanoyl, iso-C14) => CDP-1,2-diisotetradecanoylglycerol (12-methyl-tridecanoyl, iso-C14) + Diphosphate in the cytosol. isotetradecanoyl-phosphatidate cytidylyltransferase (EC 2.7.7.41), encoded by 0000000.0.peg.2019.
- CDP-1,2-diisotetradecanoylglycerol (12-methyl-tridecanoyl, iso-C14) + Glycerol 3-phosphate => CMP + H+ + Phosphatidylglycerophosphate (12-methyltridecanoyl, iso-C14) in the cytosol. isotetradecanoyl-CDPdiacylglycerolsn-glycerol-3-phosphate 3-phosphatidyltransferase (EC 2.7.8.5), encoded by 0000000.0.peg.120.
- Glycerol 3-phosphate + H+ + fa1coa,Iso-C14:0 CoA Isotetradecanoyl-CoA => 1-isotetradecanoyl-sn-glycerol 3-phosphate (12-methyl-tridecanoyl, iso-C14) + CoA in the cytosol. isotetradecanoyl-glycerol-3-phosphate O-acyltransferase (EC 2.3.1.15), encoded by 0000000.0.peg.103 and 0000000.0.peg.2004.
- 1-isopentadecanoyl-sn-glycerol 3-phosphate (13-methyl-tetradecanoyl, iso-C15) + fa3coa,Iso-C15:0 CoA Isopentadecanoyl-CoA => CoA + H+ + 1,2-diisopentadecanoyl-sn-glycerol 3-phosphate (13-methyl-tetradecanoyl, iso-C15) in the cytosol. isopentadecanoyl-1-acylglycerol-3-phosphate O-acyltransferase (EC 2.3.1.51), encoded by 0000000.0.peg.510.
- CTP + H+ + 1,2-diisopentadecanoyl-sn-glycerol 3-phosphate (13-methyl-tetradecanoyl, iso-C15) => CDP-1,2-diisopentadecanoylglycerol (13-methyl-tetradecanoyl, iso-C15) + Diphosphate in the cytosol. isopentadecanoyl-phosphatidate cytidylyltransferase (EC 2.7.7.41), encoded by 0000000.0.peg.2019.
- CDP-1,2-diisopentadecanoylglycerol (13-methyl-tetradecanoyl, iso-C15) + Glycerol 3-phosphate => CMP + H+ + Phosphatidylglycerophosphate (13-methyltetradecanoyl, iso-C15) in the cytosol. isopentadecanoyl-CDPdiacylglycerolsn-glycerol-3-phosphate 3-phosphatidyltransferase (EC 2.7.8.5), encoded by 0000000.0.peg.120.
- Glycerol 3-phosphate + H+ + fa3coa,Iso-C15:0 CoA Isopentadecanoyl-CoA => 1-isopentadecanoyl-sn-glycerol 3-phosphate (13-methyl-tetradecanoyl, iso-C15) + CoA in the cytosol. isopentadecanoyl-glycerol-3-phosphate O-acyltransferase (EC 2.3.1.15), encoded by 0000000.0.peg.103 and 0000000.0.peg.2004.
- 1-isoheptadecanoyl-sn-glycerol 3-phosphate (15-methyl-hexadecanoyl, iso-C17) + fa11coa, Iso-C17:0 CoA Isoheptadecanoyl-CoA => CoA + 1,2-diisoheptadecanoyl-sn-glycerol 3-phosphate (15-methyl-hexadecanoyl, iso-C17) in the cytosol. isoheptadecanoyl-1-acylglycerol-3-phosphate O-acyltransferase (EC 2.3.1.51), encoded by 0000000.0.peg.510.
- CTP + H+ + 1,2-diisoheptadecanoyl-sn-glycerol 3-phosphate (15-methyl-hexadecanoyl, iso-C17) => CDP-1,2-diisoheptadecanoylglycerol (15-methyl-hexadecanoyl, iso-C17) + Diphosphate in the cytosol. isoheptadecanoyl-phosphatidate cytidylyltransferase (EC 2.7.7.41), encoded by 0000000.0.peg.2019.
- CDP-1,2-diisoheptadecanoylglycerol (15-methyl-hexadecanoyl, iso-C17) + Glycerol 3-phosphate => CMP + H+ + Phosphatidylglycerophosphate (15-methyl-hexadecanoyl, iso-C17) in the cytosol. isoheptadecanoyl-CDPdiacylglycerolsn-glycerol-3-phosphate 3-phosphatidyltransferase (EC 2.7.8.5), encoded by 0000000.0.peg.120.
- Glycerol 3-phosphate + fa11coa, Iso-C17:0 CoA Isoheptadecanoyl-CoA => 1-isoheptadecanoyl-sn-glycerol 3-phosphate (15-methyl-hexadecanoyl, iso-C17) + CoA in the cytosol. isoheptadecanoyl-glycerol-3-phosphate O-acyltransferase (EC 2.3.1.15), encoded by 0000000.0.peg.103 and 0000000.0.peg.2004.
- 1-isohexadecanoyl-sn-glycerol 3-phosphate (14-methyl-pentadecanoyl, iso-C16) + fa6coa,Iso-C16:0 CoA Isohexadecanoyl-CoA => CoA + H+ + 1,2-diisohexadecanoyl-sn-glycerol 3-phosphate (14-methyl-pentadecanoyl, iso-C16) in the cytosol. isohexadecanoyl-1-acylglycerol-3-phosphate O-acyltransferase (EC 2.3.1.51), encoded by 0000000.0.peg.510.
- CTP + H+ + 1,2-diisohexadecanoyl-sn-glycerol 3-phosphate (14-methyl-pentadecanoyl, iso-C16) => CDP-1,2-diisohexadecanoylglycerol (14-methyl-pentadecanoyl, iso-C16) + Diphosphate in the cytosol. isohexadecanoyl-phosphatidate cytidylyltransferase (EC 2.7.7.41), encoded by 0000000.0.peg.2019.
- CDP-1,2-diisohexadecanoylglycerol (14-methyl-pentadecanoyl, iso-C16) + Glycerol 3-phosphate => CMP + H+ + Phosphatidylglycerophosphate (14-methylpentadecanoyl, iso-C16) in the cytosol. isohexadecanoyl-CDPdiacylglycerolsn-glycerol-3-phosphate 3-phosphatidyltransferase (EC 2.7.8.5), encoded by 0000000.0.peg.120.
- Glycerol 3-phosphate + H+ + fa6coa,Iso-C16:0 CoA Isohexadecanoyl-CoA => 1-isohexadecanoyl-sn-glycerol 3-phosphate (14-methyl-pentadecanoyl, iso-C16) + CoA in the cytosol. isohexadecanoyl-glycerol-3-phosphate O-acyltransferase (EC 2.3.1.15), encoded by 0000000.0.peg.103 and 0000000.0.peg.2004.
- 1-anteisopentadecanoyl-sn-glycerol 3-phosphate (12-methyl-tetradecanoyl, anteiso-C15) + fa4coa,Anteiso-C15:0 CoA Anteisopentadecanoyl-CoA => CoA + H+ + 1,2-dianteisopentadecanoyl-sn-glycerol 3-phosphate (12-methyl-tetradecanoyl, anteiso-C15) in the cytosol. anteisopentadecanoyl-1-acylglycerol-3-phosphate O-acyltransferase (EC 2.3.1.51), encoded by 0000000.0.peg.510.
- CTP + H+ + 1,2-dianteisopentadecanoyl-sn-glycerol 3-phosphate (12-methyl-tetradecanoyl, anteiso-C15) => CDP-1,2-dianteisopentadecanoylglycerol (12-methyl-tetradecanoyl, anteiso-C15) + Diphosphate in the cytosol. anteisopentadecanoyl-phosphatidate cytidylyltransferase (EC 2.7.7.41), encoded by 0000000.0.peg.2019.
- CDP-1,2-dianteisopentadecanoylglycerol (12-methyl-tetradecanoyl, anteiso-C15) + Glycerol 3-phosphate => CMP + H+ + Phosphatidylglycerophosphate (12-methyl-tetradecanoyl, anteiso-C15) in the cytosol. anteisopentadecanoyl-CDPdiacylglycerolsn-glycerol-3-phosphate 3-phosphatidyltransferase (EC 2.7.8.5), encoded by 0000000.0.peg.120.
- fa4coa,Anteiso-C15:0 CoA Anteisopentadecanoyl-CoA + Glycerol 3-phosphate + H+ => 1-anteisopentadecanoyl-sn-glycerol 3-phosphate (12-methyl-tetradecanoyl, anteiso-C15) + CoA in the cytosol. anteisopentadecanoyl-glycerol-3-phosphate O-acyltransferase (EC 2.3.1.15), encoded by 0000000.0.peg.103 and 0000000.0.peg.2004.
- 1-anteisoheptadecanoyl-sn-glycerol 3-phosphate (14-methyl-hexadecanoyl, anteiso-C17) + fa12coa,Anteiso-C17:0 CoA Anteisoheptadecanoyl-CoA => CoA + 1,2-dianteisoheptadecanoyl-sn-glycerol 3-phosphate (14-methyl-hexadecanoyl, anteiso-C17) in the cytosol. anteisoheptadecanoyl-1-acylglycerol-3-phosphate O-acyltransferase (EC 2.3.1.51), encoded by 0000000.0.peg.510.
- CTP + H+ + 1,2-dianteisoheptadecanoyl-sn-glycerol 3-phosphate (14-methyl-hexadecanoyl, anteiso-C17) => CDP-1,2-dianteisoheptadecanoylglycerol (14-methyl-hexadecanoyl, anteiso-C17) + Diphosphate in the cytosol. anteisoheptadecanoyl-phosphatidate cytidylyltransferase (EC 2.7.7.41), encoded by 0000000.0.peg.2019.
- CDP-1,2-dianteisoheptadecanoylglycerol (14-methyl-hexadecanoyl, anteiso-C17) + Glycerol 3-phosphate => CMP + H+ + Phosphatidylglycerophosphate (14-methyl-hexadecanoyl, anteiso-C17) in the cytosol. anteisoheptadecanoyl-CDPdiacylglycerolsn-glycerol-3-phosphate 3-phosphatidyltransferase (EC 2.7.8.5), encoded by 0000000.0.peg.120.
- fa12coa,Anteiso-C17:0 CoA Anteisoheptadecanoyl-CoA + Glycerol 3-phosphate => 1-anteisoheptadecanoyl-sn-glycerol 3-phosphate (14-methyl-hexadecanoyl, anteiso-C17) + CoA in the cytosol. anteisoheptadecanoyl-glycerol-3-phosphate O-acyltransferase (EC 2.3.1.15), encoded by 0000000.0.peg.103 and 0000000.0.peg.2004.
- 2 Phosphatidylglycerol (ditetradecanoyl, n-C14:0) <=> cardiolipin (tetratetradecanoyl, n-C14:0) + Glycerol in the cytosol. myristoyl-cardiolipin synthase (EC 2.7.8.-), encoded by 0000000.0.peg.165 or 0000000.0.peg.511 or 0000000.0.peg.648.
- 2 Phosphatidylglycerol (dihexadecanoyl, n-C16:0) <=> cardiolipin (tetrahexadecanoyl, n-C16:0) + Glycerol in the cytosol. palmitoyl-cardiolipin synthase (EC 2.7.8.-), encoded by 0000000.0.peg.165 or 0000000.0.peg.511 or 0000000.0.peg.648.
- 2 Phosphatidylglycerol (dioctadecanoyl, n-C18:0) <=> cardiolipin (tetraoctadecanoyl, n-C18:0) + Glycerol in the cytosol. stearoyl-cardiolipin synthase (EC 2.7.8.-), encoded by 0000000.0.peg.165 or 0000000.0.peg.511 or 0000000.0.peg.648.
- 2 Phosphatidylglycerol (12-methyl-tetradecanoyl, anteiso-C15) <=> cardiolipin (12-methyl-tetradecanoyl, anteiso-C15) + Glycerol in the cytosol. anteisopentadecanoyl-cardiolipin synthase (EC 2.7.8.-), encoded by 0000000.0.peg.165 or 0000000.0.peg.511 or 0000000.0.peg.648.
- 2 Phosphatidylglycerol (14-methyl-hexadecanoyl, anteiso-C17) <=> cardiolipin (14-methyl-hexadecanoyl, anteiso-C17) + Glycerol in the cytosol. anteisoheptadecanoyl-cardiolipin synthase (EC 2.7.8.-), encoded by 0000000.0.peg.165 or 0000000.0.peg.511 or 0000000.0.peg.648.
- 2 Phosphatidylglycerol (12-methyltridecanoyl, iso-C14) <=> cardiolipin (12-methyl-tridecanoyl, iso-C14) + Glycerol in the cytosol. isotetradecanoyl-cardiolipin synthase (EC 2.7.8.-), encoded by 0000000.0.peg.165 or 0000000.0.peg.511 or 0000000.0.peg.648.
- 2 Phosphatidylglycerol (13-methyltetradecanoyl, iso-C15) <=> cardiolipin (13-methyl-tetradecanoyl, iso-C15) + Glycerol in the cytosol. isopentadecanoyl-cardiolipin synthase (EC 2.7.8.-), encoded by 0000000.0.peg.165 or 0000000.0.peg.511 or 0000000.0.peg.648.
- 2 Phosphatidylglycerol (14-methylpentadecanoyl, iso-C16) <=> cardiolipin (14-methyl-pentadecanoyl, iso-C16) + Glycerol in the cytosol. isohexadecanoyl-cardiolipin synthase (EC 2.7.8.-), encoded by 0000000.0.peg.165 or 0000000.0.peg.511 or 0000000.0.peg.648.
- 2 Phosphatidylglycerol (15-methyl-hexadecanoyl, iso-C17) <=> cardiolipin (15-methyl-hexadecanoyl, iso-C17) + Glycerol in the cytosol. isoheptadecanoyl-cardiolipin synthase (EC 2.7.8.-), encoded by 0000000.0.peg.165 or 0000000.0.peg.511 or 0000000.0.peg.648.
- sn-Glycero-3-phosphocholine + H2O => Choline + Glycerol 3-phosphate + H+ in the cytosol. Glycerophosphodiester phosphodiesterase (Glycerophosphocholine) (EC 3.1.4.46), encoded by 0000000.0.peg.3516.
- Dodecanoyl-ACP (n-C12:0ACP) + Glycerol 3-phosphate => 1-acyl-sn-glycerol 3-phosphate(2-) + acyl carrier protein in the cytosol. glycerol-3-phosphate acyltransferase (C12:0) (EC 2.3.1.15), encoded by 0000000.0.peg.103 and 0000000.0.peg.2004.
- 1-acyl-sn-glycerol 3-phosphate(2-) + Dodecanoyl-ACP (n-C12:0ACP) => acyl carrier protein + 1,2-didodecanoyl-sn-glycerol 3-phosphate in the cytosol. 1-tetradecanoyl-sn-glycerol 3-phosphate O-acyltransferase (n-C12:0) (EC 2.3.1.51), encoded by 0000000.0.peg.510.
- CTP + H+ + 1,2-didodecanoyl-sn-glycerol 3-phosphate => CDP-1,2-didodecanoylglycerol + Diphosphate in the cytosol. CDP-diacylglycerol synthetase (n-C12:0) (EC 2.7.7.41), encoded by 0000000.0.peg.2019.
- CDP-1,2-didodecanoylglycerol + Glycerol 3-phosphate => CMP + H+ + Phosphatidylglycerophosphate (didodecanoyl, n-C12:0) in the cytosol. Phosphatidylglycerol synthase (n-C12:0) (EC 2.7.8.5), encoded by 0000000.0.peg.120.
- Glycerol 3-phosphate + Myristoyl-ACP (n-C14:0ACP) => 1-tetradecanoyl-sn-glycerol 3-phosphate + acyl carrier protein in the cytosol. glycerol-3-phosphate acyltransferase (C14:0) (EC 2.3.1.15), encoded by 0000000.0.peg.103 and 0000000.0.peg.2004.
- 1-tetradecanoyl-sn-glycerol 3-phosphate + Myristoyl-ACP (n-C14:0ACP) => acyl carrier protein + 1,2-ditetradecanoyl-sn-glycerol 3-phosphate in the cytosol. 1-tetradecanoyl-sn-glycerol 3-phosphate O-acyltransferase (n-C14:0) (EC 2.3.1.51), encoded by 0000000.0.peg.510.
- Glycerol 3-phosphate + cis-tetradec-7-enoyl-[acyl-carrier protein] (n-C14:1) => 1-tetradec-7-enoyl-sn-glycerol 3-phosphate + acyl carrier protein in the cytosol. glycerol-3-phosphate acyltransferase (C14:1) (EC 2.3.1.15), encoded by 0000000.0.peg.103 and 0000000.0.peg.2004.
- 1-tetradec-7-enoyl-sn-glycerol 3-phosphate + cis-tetradec-7-enoyl-[acyl-carrier protein] (n-C14:1) => acyl carrier protein + 1,2-ditetradec-7-enoyl-sn-glycerol 3-phosphate in the cytosol. 1-tetradec-7-enoyl-sn-glycerol 3-phosphate O-acyltransferase (n-C14:1) (EC 2.3.1.51), encoded by 0000000.0.peg.510.
- CTP + H+ + 1,2-ditetradec-7-enoyl-sn-glycerol 3-phosphate => CDP-1,2-ditetradec-7-enoylglycerol + Diphosphate in the cytosol. CDP-diacylglycerol synthetase (n-C14:1) (EC 2.7.7.41), encoded by 0000000.0.peg.2019.
- CDP-1,2-ditetradec-7-enoylglycerol + Glycerol 3-phosphate => CMP + H+ + Phosphatidylglycerophosphate (ditetradec-7-enoyl, n-C14:1) in the cytosol. Phosphatidylglycerol synthase (n-C14:1) (EC 2.7.8.5), encoded by 0000000.0.peg.120.
- Glycerol 3-phosphate + Palmitoyl-ACP (n-C16:0ACP) => 1-hexadecanoyl-sn-glycerol 3-phosphate + acyl carrier protein in the cytosol. glycerol-3-phosphate acyltransferase (C16:0) (EC 2.3.1.15), encoded by 0000000.0.peg.103 and 0000000.0.peg.2004.
- 1-hexadecanoyl-sn-glycerol 3-phosphate + Palmitoyl-ACP (n-C16:0ACP) => acyl carrier protein + 1,2-dihexadecanoyl-sn-glycerol 3-phosphate in the cytosol. 1-hexadecanoyl-sn-glycerol 3-phosphate O-acyltransferase (n-C16:0) (EC 2.3.1.51), encoded by 0000000.0.peg.510.
- Glycerol 3-phosphate + cis-hexadec-9-enoyl-[acyl-carrier protein] (n-C16:1) => 1-hexadec-9-enoyl-sn-glycerol 3-phosphate + acyl carrier protein in the cytosol. glycerol-3-phosphate acyltransferase (C16:1) (EC 2.3.1.15), encoded by 0000000.0.peg.103 and 0000000.0.peg.2004.
- 1-hexadec-9-enoyl-sn-glycerol 3-phosphate + cis-hexadec-9-enoyl-[acyl-carrier protein] (n-C16:1) => acyl carrier protein + 1,2-dihexadec-9-enoyl-sn-glycerol 3-phosphate in the cytosol. 1-hexadec-7-enoyl-sn-glycerol 3-phosphate O-acyltransferase (n-C16:1) (EC 2.3.1.51), encoded by 0000000.0.peg.510.
- CTP + H+ + 1,2-dihexadec-9-enoyl-sn-glycerol 3-phosphate => CDP-1,2-dihexadec-9-enoylglycerol + Diphosphate in the cytosol. CDP-diacylglycerol synthetase (n-C16:1) (EC 2.7.7.41), encoded by 0000000.0.peg.2019.
- CDP-1,2-dihexadec-9-enoylglycerol + Glycerol 3-phosphate => CMP + H+ + Phosphatidylglycerophosphate (dihexadec-9-enoyl, n-C16:1) in the cytosol. Phosphatidylglycerol synthase (n-C16:1) (EC 2.7.8.5), encoded by 0000000.0.peg.120.
- Glycerol 3-phosphate + Octadecanoyl-ACP (n-C18:0ACP) => 1-octadecanoyl-sn-glycerol 3-phosphate + acyl carrier protein in the cytosol. glycerol-3-phosphate acyltransferase (C18:0) (EC 2.3.1.15), encoded by 0000000.0.peg.103 and 0000000.0.peg.2004.
- 1-octadecanoyl-sn-glycerol 3-phosphate + Octadecanoyl-ACP (n-C18:0ACP) => acyl carrier protein + 1,2-dioctadecanoyl-sn-glycerol 3-phosphate in the cytosol. 1-octadecanoyl-sn-glycerol 3-phosphate O-acyltransferase (n-C18:0) (EC 2.3.1.51), encoded by 0000000.0.peg.510.
- Glycerol 3-phosphate + cis-octadec-11-enoyl-[acyl-carrier protein] (n-C18:1) => 1-octadec-11-enoyl-sn-glycerol 3-phosphate + acyl carrier protein in the cytosol. glycerol-3-phosphate acyltransferase (C18:1) (EC 2.3.1.15), encoded by 0000000.0.peg.103 and 0000000.0.peg.2004.
- 1-octadec-11-enoyl-sn-glycerol 3-phosphate + cis-octadec-11-enoyl-[acyl-carrier protein] (n-C18:1) => acyl carrier protein + 1,2-dioctadec-11-enoyl-sn-glycerol 3-phosphate in the cytosol. 1-octadec-7-enoyl-sn-glycerol 3-phosphate O-acyltransferase (n-C18:1) (EC 2.3.1.51), encoded by 0000000.0.peg.510.
- CTP + H+ + 1,2-dioctadec-11-enoyl-sn-glycerol 3-phosphate => CDP-1,2-dioctadec-11-enoylglycerol + Diphosphate in the cytosol. CDP-diacylglycerol synthetase (n-C18:1) (EC 2.7.7.41), encoded by 0000000.0.peg.2019.
- CDP-1,2-dioctadec-11-enoylglycerol + Glycerol 3-phosphate => CMP + H+ + Phosphatidylglycerophosphate (dioctadec-11-enoyl, n-C18:1) in the cytosol. Phosphatidylglycerol synthase (n-C18:1) (EC 2.7.8.5), encoded by 0000000.0.peg.120.
- Glycerol 3-phosphate + NAD+ <=> Dihydroxyacetone phosphate + H+ + NADH in the cytosol. glycerol-3-phosphate dehydrogenase (NAD) (EC 1.1.1.94), encoded by 0000000.0.peg.102.
- sn-Glycero-3-phosphoethanolamine + H2O => etha + Glycerol 3-phosphate + H+ in the cytosol. Glycerophosphodiester phosphodiesterase (Glycerophosphoethanolamine) (EC 3.1.4.46), encoded by 0000000.0.peg.3516.
- Glycerophosphoglycerol + H2O => Glycerol 3-phosphate + Glycerol + H+ in the cytosol. Glycerophosphodiester phosphodiesterase (Glycerophosphoglycerol) (EC 3.1.4.46), encoded by 0000000.0.peg.3516.

Subsystem: Glycerophospholipid metabolism